Mycobacterium_fortuitum_subsp_fortuitum_DSM_46621 (opencobra/cobratoolbox): Thiamine metabolism
Organism: Mycolicibacterium fortuitum
11 reactions and 9 genes.

1. 4-amino-5-hydroxymethyl-2-methylpyrimidine synthetase (AHMMPS)
   H2O + 5-amino-1-(5-phospho-D-ribosyl)imidazole → 0.5 O2 + phosphate + 4-Amino-5-hydroxymethyl-2-methylpyrimidine + glycolaldehyde  (cytosol)
   Genes: g.25575.CDS.4108

2. hydroxymethylpyrimidine kinase (ATP) (HMPK1), EC 2.7.1.49
   ATP + 4-Amino-5-hydroxymethyl-2-methylpyrimidine → H+ + ADP + 4-Amino-2-methyl-5-phosphomethylpyrimidine  (cytosol)
   Genes: 1214102.3.peg.3382 or 1214102.3.peg.4801

3. phosphomethylpyrimidine kinase (PMPK), EC 2.7.4.7
   ATP + 4-Amino-2-methyl-5-phosphomethylpyrimidine → ADP + 2-Methyl-4-amino-5-hydroxymethylpyrimidine diphosphate  (cytosol)
   Genes: 1214102.3.peg.3382 or 1214102.3.peg.4801

4. thiamine-phosphate diphosphorylase (TMPPP), EC 2.5.1.3
   H+ + 2-Methyl-4-amino-5-hydroxymethylpyrimidine diphosphate + 4-Methyl-5-(2-phosphoethyl)-thiazole → Diphosphate + Thiamin monophosphate  (cytosol)

5. thiamine-phosphate kinase (TMPK), EC 2.7.4.16
   ATP + Thiamin monophosphate → Thiamine diphosphate + ADP  (cytosol)
   Genes: g.25575.CDS.1541

6. 4-amino-2-methyl-5-phosphomethylpyrimidine synthetase (AMPMS2)
   H2O + NAD+ + 5-amino-1-(5-phospho-D-ribosyl)imidazole → NADH + 3 H+ + 4-Amino-2-methyl-5-phosphomethylpyrimidine + 2 Formate  (cytosol)
   Genes: 1214102.3.peg.4800

7. Glycine oxidase (GLYO)
   O2 + Glycine → Hydrogen peroxide + Iminoglycine  (cytosol)
   Genes: g.25575.CDS.1519

8. GLYO1 (GLYO1i)
   O2 + H2O + Glycine → Ammonium + Hydrogen peroxide + glyoxylate  (cytosol)
   Genes: g.25575.CDS.1519

9. thiazole phosphate synthesis (THZPSN)
   ATP + L-cysteine + 1-deoxy-D-xylulose 5-phosphate + L-tyrosine → H+ + H2O + CO2 + AMP + Diphosphate + L-alanine + 4-Hydroxy-benzyl alcohol + 4-Methyl-5-(2-phosphoethyl)-thiazole  (cytosol)
   Genes: 1214102.3.peg.1872

10. Thiamin pyrophosphokinase (EC 2.7.6.2) (TMDPK)
   ATP + Thiamin → H+ + Thiamine diphosphate + AMP  (cytosol)
   Genes: unknown gene

11. thiaminase (TMN), EC 3.5.99.2
   H2O + Thiamin → H+ + 4-Amino-5-hydroxymethyl-2-methylpyrimidine + 4-Methyl-5-(2-hydroxyethyl)-thiazole  (cytosol)
   Genes: g.25575.CDS.5601 or g.25575.CDS.1024

Genes: g.25575.CDS.4108, 1214102.3.peg.4800, g.25575.CDS.1519, 1214102.3.peg.3382, 1214102.3.peg.4801, 1214102.3.peg.1872, g.25575.CDS.5601, g.25575.CDS.1024, g.25575.CDS.1541